One subsystem of Arabidopsis_thaliana_SEED_model (jordandowell/MetabolicConstraintCobra), a genome-scale metabolic model of Arabidopsis thaliana: 7 reactions and 18 genes.
The model file names no subsystems; reactions are grouped by the subsystem or pathway that their identifiers have in BiGG, VMH, KEGG or MetaCyc, so a group may be only a fragment of its pathway.

1. 3 phospho D glycerate carboxy lyase dimerizing D ribulose 1 5 bisphosphate forming x0, EC 4.1.1.39
   H2O + CO2 + D-Ribulose 1,5-bisphosphate -> 2 H+ + 2 3-Phosphoglycerate  (peroxisome_0)
   Genes: RBCS1B or RBCS2B or RBCS1A or RBCS3B

2. ATP:D-ribulose-5-phosphate 1-phosphotransferase, EC 2.7.1.19
   ATP + D-Ribulose5-phosphate -> ADP + H+ + D-Ribulose 1,5-bisphosphate  (stroma_0)
   Genes: PRK or (CP12-3 or CP12-1 or CP12-2)

3. 3 phospho D glycerate carboxy lyase dimerizing D ribulose 1 5 bisphosphate forming d0, EC 4.1.1.39
   H2O + CO2 + D-Ribulose 1,5-bisphosphate -> 2 H+ + 2 3-Phosphoglycerate  (stroma_0)
   Genes: rbcL or (RBCS1B or RBCS2B or RBCS1A or RBCS3B)

4. Sedoheptulose 1,7-bisphosphate D-glyceraldehyde-3-phosphate-lyase, EC 4.1.2.-, 4.1.2.13
   Sedoheptulose 1,7-bisphosphate <-> Glycerone-phosphate + D-Erythrose4-phosphate  (cytosol_0)
   Genes: FBA4 or FBA7 or FBA8 or FBA6 or FBA1 or FBA5 or PDE345 or FBA2

5. Sedoheptulose 1,7-bisphosphate D-glyceraldehyde-3-phosphate-lyase, EC 4.1.2.-, 4.1.2.13
   Sedoheptulose 1,7-bisphosphate <-> Glycerone-phosphate + D-Erythrose4-phosphate  (stroma_0)
   Genes: FBA4 or FBA7 or FBA8 or FBA6 or FBA1 or FBA5 or PDE345 or FBA2

6. Sedoheptulose 1,7-bisphosphate 1-phosphohydrolase, EC 3.1.3.11, 3.1.3.37
   H2O + Sedoheptulose 1,7-bisphosphate <-> Phosphate + Sedoheptulose7-phosphate  (cytosol_0)
   Genes: SBPASE

7. Sedoheptulose 1,7-bisphosphate 1-phosphohydrolase, EC 3.1.3.11, 3.1.3.37
   H2O + Sedoheptulose 1,7-bisphosphate <-> Phosphate + Sedoheptulose7-phosphate  (stroma_0)
   Genes: SBPASE

Genes: rbcL, RBCS1B, RBCS2B, RBCS1A, RBCS3B, PRK, CP12-3, CP12-1, CP12-2, FBA4, FBA7, FBA8, FBA6, FBA1, FBA5, PDE345, FBA2, SBPASE

Subsystem: Carbon fixation in photosynthetic organisms